coumarin biosynthesis (via 2-coumarate) in Serinicoccus marinus
Subsystem of Serinicoccus-marinus (paromita98/RECONSTRUCTION-OF-GENOME-SCALE-METABOLIC-MODEL), a genome-scale metabolic model of Serinicoccus marinus. It holds 16 reactions and 2 genes.

1. cellobiose glucohydrolase, EC 3.2.1.21
   H2O + CELB => 2 beta-D-Glucose  (cytosol)
   Genes: NZ_CP043808_1_1157614_1159017

2. cellobiose glucohydrolase, EC 3.2.1.21
   H2O + CELB => 2 D-Glucose  (cytosol)
   Genes: NZ_CP043808_1_1157614_1159017

3. beta-glucosidase (methyl-alpha-D-glucoside), EC 3.2.1.21
   H2O + alpha-Methyl-D-glucoside <=> D-Glucose + Methanol  (cytosol)
   Genes: NZ_CP043808_1_1157614_1159017

4. beta-glucosidase, EC 3.2.1.21
   H2O + beta-Methylglucoside <=> D-Glucose + Methanol  (cytosol)
   Genes: NZ_CP043808_1_1157614_1159017

5. trans-Cinnamate,NADPH:oxygen oxidoreductase (2-hydroxylating), EC 1.14.13.14
   H+ + O2 + NADPH + (E)-Cinnamate => H2O + NADP + trans-2-Hydroxycinnamate  (cytosol)
   Genes: NZ_CP043808_1_850211_851155

6. beta-D-Glucosyl-2-coumarinate glucohydrolase, EC 3.2.1.21
   H2O + beta-D-Glucosyl-2-coumarinate => D-Glucose + 2-Coumarinate  (cytosol)
   Genes: NZ_CP043808_1_1157614_1159017

7. D-Glucoside glucohydrolase, EC 3.2.1.21
   H2O + D-Glucoside => D-Glucose + ROH  (cytosol)
   Genes: NZ_CP043808_1_1157614_1159017

8. Cyanoglycoside glucohydrolase, EC 3.2.1.21
   H2O + Cyanoglycoside => D-Glucose + Cyanohydrin  (cytosol)
   Genes: NZ_CP043808_1_1157614_1159017

9. cellobiose glucohydrolase, EC 3.2.1.21
   H2O + beta-Cellobiose => 2 beta-D-Glucose  (cytosol)
   Genes: NZ_CP043808_1_1157614_1159017

10. cellobiose glucohydrolase, EC 3.2.1.21
   H2O + alpha-Cellobiose => 2 ALPHA-D-GLUCOSE  (cytosol)
   Genes: NZ_CP043808_1_1157614_1159017

11. Cyanoglycoside glucohydrolase, EC 3.2.1.21
   H2O + Cyanoglycoside => beta-D-Glucose + Cyanohydrin  (cytosol)
   Genes: NZ_CP043808_1_1157614_1159017

12. Cyanoglycoside glucohydrolase, EC 3.2.1.21
   H2O + Cyanoglycoside => Cyanohydrin + ALPHA-D-GLUCOSE  (cytosol)
   Genes: NZ_CP043808_1_1157614_1159017

13. beta-D-Glucosyl-2-coumarinate glucohydrolase, EC 3.2.1.21
   H2O + beta-D-Glucosyl-2-coumarinate => beta-D-Glucose + 2-Coumarinate  (cytosol)
   Genes: NZ_CP043808_1_1157614_1159017

14. beta-D-Glucosyl-2-coumarinate glucohydrolase, EC 3.2.1.21
   H2O + beta-D-Glucosyl-2-coumarinate => 2-Coumarinate + ALPHA-D-GLUCOSE  (cytosol)
   Genes: NZ_CP043808_1_1157614_1159017

15. 1,4-beta-D-Glucan glucohydrolase, EC 3.2.1.21
   H2O + Cellulose => beta-D-Glucose  (cytosol)
   Genes: NZ_CP043808_1_1157614_1159017

16. Extracellular cellulose degradation, EC 3.2.1.21
   499 H2O + Cellulose-e0 => 500 D-Glucose  (extracellular space)
   Genes: NZ_CP043808_1_1157614_1159017

Genes: NZ_CP043808_1_1157614_1159017, NZ_CP043808_1_850211_851155